One subsystem of Pseudomonas_fluorescens_PfO-1_SEED_model (yw595/SEED), a genome-scale metabolic model of Pseudomonas fluorescens: 3 reactions and 7 genes.

1. glycine:lipoylprotein oxidoreductase (decarboxylating and, EC 1.4.4.2
   Glycine + H+ + Lipoylprotein → CO2 + S-Aminomethyldihydrolipoylprotein  (cytosol)
   Genes: (peg.5205) or (peg.5373)

2. S-aminomethyldihydrolipoylprotein:(6S)-tetrahydrofolate, EC 2.1.2.10
   Tetrahydrofolate + S-Aminomethyldihydrolipoylprotein → NH3 + 5-10-Methylenetetrahydrofolate + Dihydrolipolprotein  (cytosol)
   Genes: (peg.5204) or (peg.5207) or (peg.5374 and peg.5375)

3. dihydrolipoylprotein:NAD+ oxidoreductase, EC 1.8.1.4
   NAD + Dihydrolipolprotein ⇌ NADH + H+ + Lipoylprotein  (cytosol)
   Genes: (peg.4778) or (peg.5204 and peg.5205) or (peg.5373 and peg.5374)

Genes: peg.5205, peg.5373, peg.5204, peg.5207, peg.5374, peg.5375, peg.4778

Subsystem: Glycine cleavage system